Urea cycle in Coprococcus nov ERR1022278
Subsystem of AGORA2 Coprococcus nov ERR1022278, a genome-scale metabolic model of Coprococcus nov ERR1022278, version 2.01. It holds 6 reactions and 6 genes.

1. N-acetylglutamate synthase (ACGS), EC 2.3.1.1
   Acetyl-CoA + L-glutamate → N-acetyl-L-glutamate(2-) + CoA + H+  (cytosol)
   Genes: ERR1022278.contigs.RAST.CDS.299 or ERR1022278.contigs.RAST.CDS.736

2. N-acetyl-g-glutamyl-phosphate reductase (AGPR), EC 1.2.1.38
   2-acetamido-5-oxopentanoate + NADP+ + phosphate ⇌ N-acetyl-L-gamma-glutamyl phosphate(3-) + H+ + NADPH  (cytosol)
   Genes: ERR1022278.contigs.RAST.CDS.735

3. Arginase (ARGN), EC 3.5.3.1
   L-arginine + H2O → Ornithine + Urea  (cytosol)
   Genes: ERR1022278.contigs.RAST.CDS.1684

4. ornithine carbamoyltransferase (OCBT), EC 2.1.3.3
   Carbamoyl phosphate + Ornithine ⇌ L-citrulline + H+ + phosphate  (cytosol)
   Genes: ERR1022278.contigs.RAST.CDS.1781

5. Ornithine Decarboxylase (ORNDC), EC 4.1.1.17
   H+ + Ornithine → CO2 + Putrescine  (cytosol)
   Genes: ERR1022278.contigs.RAST.CDS.1407

6. L-Glutamate 5-Semialdehyde Dehydratase (Spontaneous) (G5SADs)
   L-Glutamate 5-semialdehyde → 1-Pyrroline-5-carboxylate + H2O + H+  (cytosol)

Genes: ERR1022278.contigs.RAST.CDS.299, ERR1022278.contigs.RAST.CDS.736, ERR1022278.contigs.RAST.CDS.735, ERR1022278.contigs.RAST.CDS.1684, ERR1022278.contigs.RAST.CDS.1781, ERR1022278.contigs.RAST.CDS.1407